Path2Models BMID000000141076: Tyrosine metabolism
Organism: Thermodesulfatator indicus (strain DSM 15286 / JCM 11887 / CIR29812)
3 reactions and 4 genes.
The model assigns no subsystems; reactions are grouped by the KEGG pathway of their KEGG reaction, so a group may be only a fragment of its pathway. Arrows are two-way because the pipeline did not curate directions.

1. L-tyrosine:2-oxoglutarate aminotransferase (MNXR32524_i), EC 2.6.1.1, 2.6.1.5, 2.6.1.57, 2.6.1.9
   2-oxoglutarate + L-tyrosine zwitterion <=> 3-(4-hydroxyphenyl)pyruvate + L-glutamate  (intracellular)
   Genes: Thein_1377 or Thein_2212 or Thein_2149 or MetaCyc_GI6G_44_MONOMER

2. L-Tyrosine:oxygen oxidoreductase (deaminating) (MNXR14134_i), EC 1.4.3.2
   H(+) + H2O + dioxygen + L-tyrosine zwitterion <=> H(+) + NH4(+) + 3-(4-hydroxyphenyl)pyruvate + hydrogen peroxide  (intracellular)
   Genes: Thein_1377 or Thein_2149 or Thein_2212

3. L-tyrosine:pyruvate aminotransferase (MNXR18726_i), EC 2.6.1.58
   pyruvate + L-tyrosine zwitterion <=> 3-(4-hydroxyphenyl)pyruvate + L-alanine zwitterion  (intracellular)
   Genes: Thein_1377 or Thein_2149 or Thein_2212